seed:Glycerolipid and Glycerophospholipid Metabolism in Bacteria in Escherichia coli K-12
Subsystem of Escherichia coli str. K-12 substr. MG1655 (brsynth/rpExtractSink), a genome-scale metabolic model of Escherichia coli K-12. It holds 3 reactions and 3 genes.
The model file names no subsystems; reactions are grouped by the subsystem or pathway that their identifiers have in BiGG, VMH, KEGG or MetaCyc, so a group may be only a fragment of its pathway.

1. R42D0EFCB, EC 1.1.1.94
   H(+) + NADPH + dihydroxyacetone phosphate <=> NADP(+) + sn-glycerol 3-phosphate  (cytoplasm)
   Genes: GPDA_ECOLI

2. RE311AD49, EC 1.1.1.21, 1.1.1.72
   H(+) + NADH + D-glyceraldehyde <=> NAD(+) + glycerol  (cytoplasm)
   Genes: FRMA_ECOLI

3. R923AD9F1, EC 2.7.1.30
   ATP + glycerol => H(+) + sn-glycerol 3-phosphate + ADP  (cytoplasm)
   Genes: GLPK_ECOLI

Genes: GPDA_ECOLI, GLPK_ECOLI, FRMA_ECOLI